Drug metabolism in Salmonella enterica subsp enterica serovar Typhimurium str STm2
Subsystem of AGORA2 Salmonella enterica subsp enterica serovar Typhimurium str STm2, a genome-scale metabolic model of Salmonella enterica subsp enterica serovar Typhimurium str STm2, version 2.01. It holds 11 reactions and 2 genes.

1. 5-aminosalicylic acid acetylation (AC5ASAc)
   5-Aminosalicylic Acid (Mesalamine) + Acetyl-CoA -> N-Acetyl-5-Aminosalicylic Acid + CoA  (cytosol)
   Genes: 1218144.3.1638_48.peg

2. Chloramphenicol Microbiota nitroreduction, periplasmatic (CAP_NRepp)
   Chloramphenicol [periplasm] + H+ [cytosol] + NADPH [cytosol] <-> H2O [cytosol] + NADP+ [cytosol] + Nitrosochloramphenicol [periplasm]

3. Cytochrome Cbb3 oxidase (Ubiquinol), periplasmatic (CCOuqpp)
   4 H+ [cytosol] + 0.5 O2 [cytosol] + Ubiquinol-8 [cytosol] -> H2O [cytosol] + 4 H+ [periplasm] + Ubiquinone-8 [cytosol]

4. Clonazepam Microbiota nitroreduction, periplasmatic (CZP_NRepp)
   Clonazepam [periplasm] + 3 H+ [cytosol] + 3 NADPH [cytosol] <-> 7-Aminoclonazepam [periplasm] + 2 H2O [cytosol] + 3 NADP+ [cytosol]

5. Cytosine Deaminase (5-Fluorocytosine) (FCSND)
   5-Fluorocytosine + H2O + H+ -> 5-Fluorouracil + Ammonium  (cytosol)
   Genes: 1218144.3.3433.peg

6. H+/K+ Gastric/Non-Gastric P-ATPase And ABC ATPase, periplasmatic (HKtpp), EC 3.6.3.10, 3.6.3.12
   ATP [cytosol] + H2O [cytosol] + potassium [periplasm] -> ADP [cytosol] + H+ [periplasm] + potassium [cytosol] + phosphate [cytosol]

7. 5-aminosalicylic acid acetylation (ISNZDAc)
   Acetyl-CoA + Isoniazid <-> N-Acetylisoniazid + CoA  (cytosol)
   Genes: 1218144.3.1638_48.peg

8. Nitrazepam Microbiota nitroreduction, periplasmatic (NZP_NRepp)
   3 H+ [periplasm] + 3 NADPH [cytosol] + Nitrazepam, Benzalin, Neozepam [periplasm] <-> 7-Amino Nitrozepam [periplasm] + 2 H2O [periplasm] + 3 NADP+ [cytosol]

9. Selenate reductase (2-demethylmenaquinone), periplasmatic (SELRdmqpp)
   2-Demethylmenaquinol 8 [cytosol] + selenate [periplasm] -> 2-Demethylmenaquinone 8 [cytosol] + H2O [periplasm] + selenite [periplasm]

10. Selenate reductase (Menaquinol), periplasmatic (SELRmqpp)
   Menaquinol 8 [cytosol] + selenate [periplasm] -> H2O [periplasm] + Menaquinone 8 [cytosol] + selenite [periplasm]

11. NAD(P) transhydrogenase, periplasmatic (THD2pp), EC 1.6.1.1
   2 H+ [periplasm] + NADH [cytosol] + NADP+ [cytosol] -> 2 H+ [cytosol] + NAD+ [cytosol] + NADPH [cytosol]

Genes: 1218144.3.1638_48.peg, 1218144.3.3433.peg